One subsystem of AGORA2 Bacillus amyloliquefaciens DSM7, a genome-scale metabolic model of Bacillus amyloliquefaciens DSM7, version 2.01: 6 reactions and 16 genes.

1. 3, 4-Dihydroxyphenylethyleneglycol:NAD+ Oxidoreductase, EC 1.1.1.1
   3,4-Dihydroxymandelaldehyde + H+ + NADH <=> 3,4-Dihydroxyphenylethyleneglycol + NAD+  (cytosol)
   Genes: g.2986.peg.3048 or g.2986.peg.1104 or g.2986.peg.3182
   Rhea 31150; KEGG R04880; MetaNetX MNXR94833

2. 3-Hydroxyphenylacetate,NADH:oxygen oxidoreductase (3-hydroxylating), EC 1.14.13.3
   3-Hydroxyphenylacetate + H+ + NADH + O2 => (3,4-dihydroxyphenyl)acetate + H2O + NAD+  (cytosol)
   Genes: g.2986.peg.1689
   MetaNetX MNXR15304

3. 4-hydroxyphenylacetate,nadh[c]:oxygen oxidoreductase (3-hydroxylating), EC 1.14.13.3
   4-hydroxyphenylacetate + H+ + NADH + O2 => (3,4-dihydroxyphenyl)acetate + H2O + NAD+  (cytosol)
   Genes: g.2986.peg.1689
   MetaNetX MNXR72011

4. prephenate dehydrogenase, EC 1.3.1.12
   NAD+ + Prephenate => 3-(4-hydroxyphenyl)pyruvate + CO2 + NADH  (cytosol)
   Genes: 692420.6.2329_15.peg
   MetaNetX MNXR4402

5. Tyrosine Transaminase, EC 2.6.1.1, 2.6.1.5, 2.6.1.57, 2.6.1.9
   2-Oxoglutarate + L-tyrosine <=> 3-(4-hydroxyphenyl)pyruvate + L-glutamate  (cytosol)
   Genes: 692420.6.1125_16_21.peg or 692420.6.1125_16_21.peg or 692420.6.1260_21.peg or 692420.6.2302_21.peg or 692420.6.2330_17_20.peg or 692420.6.2330_17_20.peg or 692420.6.3166_21.peg or 692420.6.341_21.peg or 692420.6.3519_21.peg or 692420.6.3872_21.peg or 692420.6.497_21.peg or 692420.6.516_21.peg
   KEGG R00734; MetaNetX MNXR105000

6. PrephenateNADP+ oxidoreductase(decarboxylating), EC 1.3.1.13
   NADP+ + Prephenate => 3-(4-hydroxyphenyl)pyruvate + CO2 + NADPH  (cytosol)
   Genes: g.2986.peg.1755
   MetaNetX MNXR4403

Genes: g.2986.peg.3048, g.2986.peg.1104, g.2986.peg.3182, g.2986.peg.1689, 692420.6.2329_15.peg, g.2986.peg.1755, 692420.6.1125_16_21.peg, 692420.6.1260_21.peg, 692420.6.2302_21.peg, 692420.6.2330_17_20.peg, 692420.6.3166_21.peg, 692420.6.341_21.peg, 692420.6.3519_21.peg, 692420.6.3872_21.peg, 692420.6.497_21.peg, 692420.6.516_21.peg

Subsystem: Tyrosine metabolism